Generated by homology with MetaCyc database (JunGeng/Microbiota-D3): inosine-5'-phosphate biosynthesis III
Organism: Blautia hansenii DSM 20583
3 reactions and 3 genes.

1. inosine monophosphate cyclohydrolase;IMP cyclohydrolase (IMPCYCLOHYDROLASE-RXN), EC 3.5.4.10
   IMP + H2O <=> 5-formamido-1-(5-phospho-D-ribosyl)-imidazole-4-carboxamide  (system)
   Genes: CGC63_RS05060 [WP_004223071.1]
   Rhea 18448; KEGG R01127

2. phosphoribosylaminoimidazole-succinocarboxamide synthase;phosphoribosylamidoimidazole-succinocarboxamide synthetase (SAICARSYN-RXN), EC 6.3.2.6
   ATP + L-aspartate + 5-amino-1-(5-phospho-D-ribosyl)imidazole-4-carboxylate => ADP + 5'-phosphoribosyl-4-(N-succinocarboxamide)-5-aminoimidazole + H+ + phosphate  (system)
   Genes: CGC63_RS12465 [WP_003022664.1]
   Rhea 22628; KEGG R04591

3. adenylosuccinate lyase;SAICAR lyase;5'-phosphoribosyl-4-(N-succinocarboxamide)-5-aminoimidazole lyase (AICARSYN-RXN), EC 4.3.2.2
   5'-phosphoribosyl-4-(N-succinocarboxamide)-5-aminoimidazole <=> 5-amino-1-(5-phospho-D-ribosyl)imidazole-4-carboxamide + fumarate  (system)
   Genes: purB [WP_040351203.1]
   Rhea 23923; KEGG R04559

Genes: CGC63_RS05060, purB, CGC63_RS12465